De Novo Triacylglycerol Biosynthesis TG(18:1(9Z)/20:3(5Z,8Z,11Z)/24:1(15Z)) (SMP0066534, PW067544)

Organism: Mus musculus
Category: Metabolic

Description:
A triglyceride (TG, triacylglycerol, TAG, or triacylglyceride) is an ester derived from glycerol and three fatty acids. Triglycerides are the main constituents of body fat in humans and other animals, as well as vegetable fat. They are also present in the blood to enable the bidirectional transference of adipose fat and blood glucose from the liver, and are a major component of human skin oils (Wikipedia). De novo biosynthesis of triglycerides is also known as the phosphatidic acid pathway, and it is mainly associated with the liver and adipose tissue. All membrane-localized enzymes are coloured dark green in the image. First, dihydroxyacetone phosphate (or glycerone phosphate) from glycolysis is used by the cytosolic enzyme glycerol-3-phosphate dehydrogenase [NAD(+)] to synthesize sn-glycerol 3-phosphate. Second, the mitochondrial outer membrane enzyme glycerol-3-phosphate acyltransferase esterifies an acyl-group to the sn-1 position of sn-glycerol 3-phosphate to form 1-acyl-sn-glycerol 3-phosphate (lysophosphatidic acid or LPA). The next three steps are localized to the endoplasmic reticulum membrane. The enzyme 1-acyl-sn-glycerol-3-phosphate acyltransferase converts LPA into phosphatidic acid (1,2-diacyl-sn-glycerol 3-phosphate) by esterifying an acyl-group to the sn-2 position of the glycerol backbone. Next, magnesium-dependent phosphatidate phosphatase catalyzes the conversion of phosphatidic acid into diacylglycerol. Last, the enzyme diacylglycerol O-acyltransferase synthesizes triacylglycerol from diacylglycerol and a fatty acyl-CoA.

Proteins:
Diacylglycerol O-acyltransferase 1 (Dgat1, Q9Z2A7); Glycerol-3-phosphate acyltransferase 1, mitochondrial (Gpam, Q61586); Phosphatidate phosphatase LPIN1 (Lpin1, Q91ZP3); 1-acyl-sn-glycerol-3-phosphate acyltransferase beta (Agpat2, Q8K3K7); Glycerol-3-phosphate dehydrogenase [NAD(+)], cytoplasmic (Gpd1, P13707)

Metabolites:
Coenzyme A; DG(18:1(9Z)/20:3(5Z,8Z,11Z)/0:0); Dihydroxyacetone phosphate; Glycerol 3-phosphate; Hydrogen Ion; LPA(18:1(9Z)/0:0); Meadoyl-CoA; NAD; NADH; Nervonoyl-CoA; Oleoyl-CoA; PA(18:1(9Z)/20:3(5Z,8Z,11Z)); Phosphate; TG(18:1(9Z)/20:3(5Z,8Z,11Z)/24:1(15Z)); Water

Reactions and transport:
1. NADH + Dihydroxyacetone phosphate + Hydrogen Ion => NAD + Glycerol 3-phosphate; catalyst: Glycerol-3-phosphate dehydrogenase [NAD(+)], cytoplasmic (Gpd1)
2. Oleoyl-CoA + Glycerol 3-phosphate => Coenzyme A + LPA(18:1(9Z)/0:0); catalyst: Glycerol-3-phosphate acyltransferase 1, mitochondrial (Gpam)
3. Transport: LPA(18:1(9Z)/0:0) [Mitochondrial Outer Membrane] => LPA(18:1(9Z)/0:0) [Endoplasmic Reticulum Membrane]
4. LPA(18:1(9Z)/0:0) + Meadoyl-CoA => Coenzyme A + PA(18:1(9Z)/20:3(5Z,8Z,11Z)); catalyst: 1-acyl-sn-glycerol-3-phosphate acyltransferase beta (Agpat2)
5. PA(18:1(9Z)/20:3(5Z,8Z,11Z)) + Water => DG(18:1(9Z)/20:3(5Z,8Z,11Z)/0:0) + Phosphate; catalyst: Phosphatidate phosphatase LPIN1 (Lpin1)
6. DG(18:1(9Z)/20:3(5Z,8Z,11Z)/0:0) + Nervonoyl-CoA => Coenzyme A + TG(18:1(9Z)/20:3(5Z,8Z,11Z)/24:1(15Z)); catalyst: Diacylglycerol O-acyltransferase 1 (Dgat1)

Linked pathways:
Glycolysis via Dihydroxyacetone phosphate